KBase model GCF_000019785.1: Reactions with no subsystem (part 1 of 2)
Organism: Leptothrix cholodnii SP-6
244 reactions and 222 genes.

- ATP + CoA + fa6 → PPi + AMP + fa6coa in the cytosol. FACOAL160(ISO) (EC 6.2.1.3), encoded by LCHO_RS02140 and LCHO_RS11835 and LCHO_RS17120 and LCHO_RS06450.
- fa6coa + 1-isohexadecanoyl-sn-glycerol 3-phosphate → CoA + H+ + 1,2-diisohexadecanoyl-sn-glycerol 3-phosphate in the cytosol. isohexadecanoyl-1-acylglycerol-3-phosphate O-acyltransferase (EC 2.3.1.51), encoded by LCHO_RS19705.
- CTP + 1,2-diisohexadecanoyl-sn-glycerol 3-phosphate ⇌ PPi + H+ + CDP-1,2-diisohexadecanoylglycerol in the cytosol. isohexadecanoyl-phosphatidate cytidylyltransferase (EC 2.7.7.41), encoded by LCHO_RS14235.
- L-Serine + CDP-1,2-diisohexadecanoylglycerol → CMP + 2 H+ + Diisohexadecanoylphosphatidylserine in the cytosol. isohexadecanoyl-CDPdiacylglycerol-serine O-phosphatidyltransferase (EC 2.7.8.8), encoded by LCHO_RS14465.
- 2 H+ + Diisohexadecanoylphosphatidylserine ⇌ CO2 + Diisohexadecanoylphosphatidylethanolamine in the cytosol. isohexadecanoyl-phosphatidylserine decarboxylase (EC 4.1.1.65), encoded by LCHO_RS21170 and LCHO_RS17935.
- Glycerol-3-phosphate + CDP-1,2-diisohexadecanoylglycerol ⇌ CMP + Diisohexadecanoylphosphatidylglycerophosphate in the cytosol. isohexadecanoyl-CDPdiacylglycerol:sn-glycerol-3-phosphate 3-phosphatidyltransferase (EC 2.7.8.5), encoded by LCHO_RS09680.
- H2O + Diisohexadecanoylphosphatidylglycerophosphate → Phosphate + H+ + Diisohexadecanoylphosphatidylglycerol in the cytosol. isohexadecanoyl-Phosphatidylglycerophosphate phosphohydrolase (EC 3.1.3.27), encoded by LCHO_RS19525.
- 2 Diisohexadecanoylphosphatidylglycerol ⇌ Glycerol + Isohexadecanoylcardiolipin (B. subtilis) in the cytosol. isohexadecanoyl-cardiolipin synthase, encoded by LCHO_RS20015.
- 2 Phosphatidylglycerol dioctadecanoyl ⇌ Glycerol + Stearoylcardiolipin (B. subtilis) in the cytosol. stearoyl-cardiolipin synthase, encoded by LCHO_RS20015.
- 2 Diisoheptadecanoylphosphatidylglycerol ⇌ Glycerol + Isoheptadecanoylcardiolipin (B. subtilis) in the cytosol. isoheptadecanoyl-cardiolipin synthase, encoded by LCHO_RS20015.
- 2 Dianteisoheptadecanoylphosphatidylglycerol ⇌ Glycerol + Anteisoheptadecanoylcardiolipin (B. subtilis) in the cytosol. anteisoheptadecanoyl-cardiolipin synthase, encoded by LCHO_RS20015.
- 2 Phosphatidylglycerol ditetradecanoyl ⇌ Glycerol + Myristoylcardiolipin (B. subtilis) in the cytosol. myristoyl-cardiolipin synthase, encoded by LCHO_RS20015.
- 2 Diisopentadecanoylphosphatidylglycerol ⇌ Glycerol + Isopentadecanoylcardiolipin (B. subtilis) in the cytosol. isopentadecanoyl-cardiolipin synthase, encoded by LCHO_RS20015.
- 2 Phosphatidylglycerol dihexadecanoyl ⇌ Glycerol + Palmitoylcardiolipin (B. subtilis) in the cytosol. palmitoyl-cardiolipin synthase, encoded by LCHO_RS20015.
- 2 Diisotetradecanoylphosphatidylglycerol ⇌ Glycerol + Isotetradecanoylcardiolipin (B. subtilis) in the cytosol. isotetradecanoyl-cardiolipin synthase, encoded by LCHO_RS20015.
- 2 Dianteisopentadecanoylphosphatidylglycerol ⇌ Glycerol + Anteisopentadecanoylcardiolipin (B. subtilis) in the cytosol. anteisopentadecanoyl-cardiolipin synthase, encoded by LCHO_RS20015.
- 35.5403 H2O + 40.1102 ATP + 0.00309647 NAD + 0.00309647 NADP + 0.00309647 CoA + 0.00309647 FAD + 0.00309647 Pyridoxal phosphate + 0.00309647 S-Adenosyl-L-methionine + 0.219088 L-Glutamate + 0.00309647 Heme + 0.00309647 Mn2+ + 0.50987 Glycine + 0.00309647 Zn2+ + 0.427934 L-Alanine + 0.135407 GTP + 0.285438 L-Lysine + 0.200831 L-Aspartate + 0.00309647 GSH + 0.00309647 Sulfate + 0.246697 L-Arginine + 0.0841036 CTP + 0.219088 L-Glutamine + 0.179456 L-Serine + 0.00309647 TPP + 0.00309647 Cu2+ + 0.127801 L-Methionine + 0.0908319 UTP + 0.00309647 Ca2+ + 0.0472019 L-Tryptophan + 0.154519 L-Phenylalanine + 0.120677 L-Tyrosine + 0.0761465 L-Cysteine + 0.00309647 Tetrahydrofolate + 0.00309647 Cl- + 0.375389 L-Leucine + 0.00996291 dATP + 0.00309647 Putrescine + 0.0792636 L-Histidine + 0.184355 L-Proline + 0.200831 L-Asparagine + 0.00309647 Co2+ + 0.352233 L-Valine + 0.211073 L-Threonine + 0.00309647 Calomide + 0.00309647 10-Formyltetrahydrofolate + 0.00309647 K+ + 0.00309647 Riboflavin + 0.0220722 dGTP + 0.00309647 Mg + 0.00309647 Spermidine + 0.241799 L-Isoleucine + 0.00309647 5-Methyltetrahydrofolate + 0.0220722 dCTP + 0.00996291 TTP + 0.00309647 Siroheme + 0.0250106 Bactoprenyl diphosphate + 0.00309647 Fe2+ + 0.00309647 fe3 + 0.00309647 ACP + 0.00309647 2-Demethylmenaquinone 8 + 0.0250106 core oligosaccharide lipid A + 0.00309647 Menaquinone 8 + 0.010648 phosphatidylethanolamine dioctadecanoyl + 0.010648 Phosphatidylglycerol dioctadecanoyl + 0.00309647 Ubiquinone-8 + 0.0250106 Peptidoglycan polymer (n subunits) + 0.010648 Diisoheptadecanoylphosphatidylethanolamine + 0.010648 Dianteisoheptadecanoylphosphatidylethanolamine + 0.010648 Diisoheptadecanoylphosphatidylglycerol + 0.010648 Dianteisoheptadecanoylphosphatidylglycerol + 0.010648 Stearoylcardiolipin (B. subtilis) + 0.010648 Isoheptadecanoylcardiolipin (B. subtilis) + 0.010648 Anteisoheptadecanoylcardiolipin (B. subtilis) + Protein biosynthesis + DNA replication + RNA transcription → 40 ADP + 39.9969 Phosphate + 0.484588 PPi + 40 H+ + 0.00309647 Dimethylbenzimidazole + 0.00309647 Cobinamide + Biomass + 0.00309647 apo-ACP + 0.0250106 Peptidoglycan polymer (n-1 subunits) in the cytosol. GramNegativeBiomass auto biomass, no gene assigned.
- Undecaprenyl-diphospho-N-acetylmuramoyl--N-acetylglucosamine-L-ala-D-glu-meso-2-6-diaminopimeloyl-D-ala-D-ala + Peptidoglycan polymer (n-1 subunits) ⇌ Bactoprenyl diphosphate + Peptidoglycan polymer (n subunits) in the cytosol. Peptidoglycan subunit synthesis, encoded by LCHO_RS00880 and LCHO_RS16990.
- ATP + 1,2-Diisohexadecanoyl-sn-glycerol ⇌ ADP + 1,2-diisohexadecanoyl-sn-glycerol 3-phosphate in the cytosol. isohexadecanoyl-Diacylglycerol kinase (EC 2.7.1.107), encoded by LCHO_RS14505.
- Glycerol-3-phosphate + fa6coa → CoA + 1-isohexadecanoyl-sn-glycerol 3-phosphate in the cytosol. isohexadecanoyl-glycerol-3-phosphate O-acyltransferase (EC 2.3.1.15), encoded by LCHO_RS03080.
- CoA + 2 H+ + 14-methyl-pentadecanoyl-ACP ⇌ fa6coa + ACP in the cytosol. 14-methyl-pentadecanoyl-ACP:[acyl-carrier-protein] transferase (EC 2.3.1.0), encoded by LCHO_RS03070 and LCHO_RS00370.
- CoA + Myristoyl-ACP ⇌ Myristoyl-CoA + ACP in the cytosol. [Acyl-carrier-protein] acetyltransferase, encoded by LCHO_RS03070 and LCHO_RS00370.
- Glycerol-3-phosphate + Myristoyl-CoA → CoA + 1-tetradecanoyl-sn-glycerol 3-phosphate in the cytosol. myristoyl-glycerol-3-phosphate O-acyltransferase (EC 2.3.1.15), encoded by LCHO_RS03080.
- H+ + Myristoyl-CoA + 1-tetradecanoyl-sn-glycerol 3-phosphate → CoA + 1,2-ditetradecanoyl-sn-glycerol 3-phosphate in the cytosol. myristoyl-1-acylglycerol-3-phosphate O-acyltransferase (EC 2.3.1.51), encoded by LCHO_RS19705.
- CoA + H+ + Octodecanoyl-ACP ⇌ strcoa + ACP in the cytosol. stearyl-ACP:[acyl-carrier-protein] transferase (EC 2.3.1.3), encoded by LCHO_RS03070 and LCHO_RS00370.
- H+ + strcoa + 1-octadecanoyl-sn-glycerol 3-phosphate → CoA + 1,2-dioctadecanoyl-sn-glycerol 3-phosphate in the cytosol. stearoyl-1-acylglycerol-3-phosphate O-acyltransferase (EC 2.3.1.51), encoded by LCHO_RS19705.
- CoA + 2 H+ + 13-methyl-tetra-decanoyl-ACP ⇌ fa3coa + ACP in the cytosol. 13-methyl-tetra-decanoyl-ACP:[acyl-carrier-protein] transferase (EC 2.3.1.0), encoded by LCHO_RS03070 and LCHO_RS00370.
- Glycerol-3-phosphate + fa3coa → CoA + 1-isopentadecanoyl-sn-glycerol 3-phosphate in the cytosol. isopentadecanoyl-glycerol-3-phosphate O-acyltransferase (EC 2.3.1.15), encoded by LCHO_RS03080.
- fa3coa + 1-isopentadecanoyl-sn-glycerol 3-phosphate → CoA + H+ + 1,2-diisopentadecanoyl-sn-glycerol 3-phosphate in the cytosol. isopentadecanoyl-1-acylglycerol-3-phosphate O-acyltransferase (EC 2.3.1.51), encoded by LCHO_RS19705.
- ATP + 1,2-Diisopentadecanoyl-sn-glycerol ⇌ ADP + 1,2-diisopentadecanoyl-sn-glycerol 3-phosphate in the cytosol. isopentadecanoyl-Diacylglycerol kinase (EC 2.7.1.107), encoded by LCHO_RS14505.
- CTP + 1,2-diisopentadecanoyl-sn-glycerol 3-phosphate ⇌ PPi + H+ + CDP-1,2-diisopentadecanoylglycerol in the cytosol. isopentadecanoyl-phosphatidate cytidylyltransferase (EC 2.7.7.41), encoded by LCHO_RS14235.
- Glycerol-3-phosphate + CDP-1,2-diisopentadecanoylglycerol ⇌ CMP + Diisopentadecanoylphosphatidylglycerophosphate in the cytosol. isopentadecanoyl-CDPdiacylglycerol:sn-glycerol-3-phosphate 3-phosphatidyltransferase (EC 2.7.8.5), encoded by LCHO_RS09680.
- H2O + Diisopentadecanoylphosphatidylglycerophosphate → Phosphate + H+ + Diisopentadecanoylphosphatidylglycerol in the cytosol. isopentadecanoyl-Phosphatidylglycerophosphate phosphohydrolase (EC 3.1.3.27), encoded by LCHO_RS19525.
- L-Serine + CDP-1,2-diisopentadecanoylglycerol → CMP + 2 H+ + Diisopentadecanoylphosphatidylserine in the cytosol. isopentadecanoyl-CDPdiacylglycerol-serine O-phosphatidyltransferase (EC 2.7.8.8), encoded by LCHO_RS14465.
- 2 H+ + Diisopentadecanoylphosphatidylserine ⇌ CO2 + Diisopentadecanoylphosphatidylethanolamine in the cytosol. isopentadecanoyl-phosphatidylserine decarboxylase (EC 4.1.1.65), encoded by LCHO_RS21170 and LCHO_RS17935.
- 2-Methylbutyryl-CoA + ACP ⇌ CoA + H+ + 2-methylbutyryl-ACP in the cytosol. 2-methylbutanoyl-CoA:[acyl-carrier-protein] transferase (EC 2.3.1.0), encoded by LCHO_RS03070 and LCHO_RS00370.
- Malonyl-acyl-carrierprotein- + 2-methylbutyryl-ACP → CO2 + ACP + 4-methyl-3-oxo-hexanoyl-ACP in the cytosol. 4-methyl-3-oxo-hexanoyl-ACP:malonyl-[acyl-carrier-protein] C-acyltransferase (decarboxylating) (EC 2.3.1.0), encoded by LCHO_RS03075 and LCHO_RS03055.
- Isobutyryl-CoA + ACP ⇌ CoA + H+ + isobutyryl-ACP in the cytosol. 2-methylpropionyl-CoA:[acyl-carrier-protein] transferase (EC 2.3.1.0), encoded by LCHO_RS03070 and LCHO_RS00370.
- Malonyl-acyl-carrierprotein- + isobutyryl-ACP → CO2 + ACP + 4-methyl-3-oxo-pentanoyl-ACP in the cytosol. 2-methylpropionyl-ACP:malonyl-[acyl-carrier-protein] C-acyltransferase (decarboxylating) (EC 2.3.1.0), encoded by LCHO_RS03075 and LCHO_RS03055.
- CoA + 2 H+ + 14-methyl-hexa-decanoyl-ACP ⇌ fa12coa + ACP in the cytosol. 14-methyl-hexa-decanoyl-ACP:[acyl-carrier-protein] transferase (EC 2.3.1.0), encoded by LCHO_RS03070 and LCHO_RS00370.
- fa12coa + 1-anteisoheptadecanoyl-sn-glycerol 3-phosphate → CoA + H+ + 1,2-dianteisoheptadecanoyl-sn-glycerol 3-phosphate in the cytosol. anteisoheptadecanoyl-1-acylglycerol-3-phosphate O-acyltransferase (EC 2.3.1.51), encoded by LCHO_RS19705.
- ATP + 1,2-Dianteisoheptadecanoyl-sn-glycerol ⇌ ADP + 1,2-dianteisoheptadecanoyl-sn-glycerol 3-phosphate in the cytosol. anteisoheptadecanoyl-Diacylglycerol kinase (EC 2.7.1.107), encoded by LCHO_RS14505.
- CTP + 1,2-dianteisoheptadecanoyl-sn-glycerol 3-phosphate ⇌ PPi + H+ + CDP-1,2-dianteisoheptadecanoylglycerol in the cytosol. anteisoheptadecanoyl-phosphatidate cytidylyltransferase (EC 2.7.7.41), encoded by LCHO_RS14235.
- L-Serine + CDP-1,2-dianteisoheptadecanoylglycerol → CMP + 2 H+ + Dianteisoheptadecanoylphosphatidylserine in the cytosol. anteisoheptadecanoyl-CDPdiacylglycerol-serine O-phosphatidyltransferase (EC 2.7.8.8), encoded by LCHO_RS14465.
- 2 H+ + Dianteisoheptadecanoylphosphatidylserine ⇌ CO2 + Dianteisoheptadecanoylphosphatidylethanolamine in the cytosol. anteisoheptadecanoyl-phosphatidylserine decarboxylase (EC 4.1.1.65), encoded by LCHO_RS21170 and LCHO_RS17935.
- Glycerol-3-phosphate + CDP-1,2-dianteisoheptadecanoylglycerol ⇌ CMP + Dianteisoheptadecanoylphosphatidylglycerophosphate in the cytosol. anteisoheptadecanoyl-CDPdiacylglycerol:sn-glycerol-3-phosphate 3-phosphatidyltransferase (EC 2.7.8.5), encoded by LCHO_RS09680.
- H2O + Dianteisoheptadecanoylphosphatidylglycerophosphate → Phosphate + H+ + Dianteisoheptadecanoylphosphatidylglycerol in the cytosol. anteisoheptadecanoyl-Phosphatidylglycerophosphate phosphohydrolase (EC 3.1.3.27), encoded by LCHO_RS19525.
- Glycerol-3-phosphate + fa12coa → CoA + 1-anteisoheptadecanoyl-sn-glycerol 3-phosphate in the cytosol. anteisoheptadecanoyl-glycerol-3-phosphate O-acyltransferase (EC 2.3.1.15), encoded by LCHO_RS03080.
- CoA + 2 H+ + 12-methyl-tetra-decanoyl-ACP ⇌ fa4coa + ACP in the cytosol. 12-methyl-tetra-decanoyl-ACP:[acyl-carrier-protein] transferase (EC 2.3.1.0), encoded by LCHO_RS03070 and LCHO_RS00370.
- Glycerol-3-phosphate + fa4coa → CoA + 1-anteisopentadecanoyl-sn-glycerol 3-phosphate in the cytosol. anteisopentadecanoyl-glycerol-3-phosphate O-acyltransferase (EC 2.3.1.15), encoded by LCHO_RS03080.
- fa4coa + 1-anteisopentadecanoyl-sn-glycerol 3-phosphate → CoA + H+ + 1,2-dianteisopentadecanoyl-sn-glycerol 3-phosphate in the cytosol. anteisopentadecanoyl-1-acylglycerol-3-phosphate O-acyltransferase (EC 2.3.1.51), encoded by LCHO_RS19705.
- CTP + 1,2-dianteisopentadecanoyl-sn-glycerol 3-phosphate ⇌ PPi + H+ + CDP-1,2-dianteisopentadecanoylglycerol in the cytosol. anteisopentadecanoyl-phosphatidate cytidylyltransferase (EC 2.7.7.41), encoded by LCHO_RS14235.
- L-Serine + CDP-1,2-dianteisopentadecanoylglycerol → CMP + 2 H+ + Dianteisopentadecanoylphosphatidylserine in the cytosol. anteisopentadecanoyl-CDPdiacylglycerol-serine O-phosphatidyltransferase (EC 2.7.8.8), encoded by LCHO_RS14465.
- 2 H+ + Dianteisopentadecanoylphosphatidylserine ⇌ CO2 + Dianteisopentadecanoylphosphatidylethanolamine in the cytosol. anteisopentadecanoyl-phosphatidylserine decarboxylase (EC 4.1.1.65), encoded by LCHO_RS21170 and LCHO_RS17935.
- Glycerol-3-phosphate + CDP-1,2-dianteisopentadecanoylglycerol ⇌ CMP + Dianteisopentadecanoylphosphatidylglycerophosphate in the cytosol. anteisopentadecanoyl-CDPdiacylglycerol:sn-glycerol-3-phosphate 3-phosphatidyltransferase (EC 2.7.8.5), encoded by LCHO_RS09680.
- H2O + Dianteisopentadecanoylphosphatidylglycerophosphate → Phosphate + H+ + Dianteisopentadecanoylphosphatidylglycerol in the cytosol. anteisopentadecanoyl-Phosphatidylglycerophosphate phosphohydrolase (EC 3.1.3.27), encoded by LCHO_RS19525.
- ATP + 1,2-Dianteisopentadecanoyl-sn-glycerol ⇌ ADP + 1,2-dianteisopentadecanoyl-sn-glycerol 3-phosphate in the cytosol. anteisopentadecanoyl-Diacylglycerol kinase (EC 2.7.1.107), encoded by LCHO_RS14505.
- CoA + 2 H+ + 12-methyl-tridecanoyl-ACP ⇌ fa1coa + ACP in the cytosol. 12-methyl-tridecanoyl-ACP:[acyl-carrier-protein] transferase (EC 2.3.1.0), encoded by LCHO_RS03070 and LCHO_RS00370.
- fa1coa + 1-isotetradecanoyl-sn-glycerol 3-phosphate → CoA + H+ + 1,2-diisotetradecanoyl-sn-glycerol 3-phosphate in the cytosol. isotetradecanoyl-1-acylglycerol-3-phosphate O-acyltransferase (EC 2.3.1.51), encoded by LCHO_RS19705.
- CTP + 1,2-diisotetradecanoyl-sn-glycerol 3-phosphate ⇌ PPi + H+ + CDP-1,2-diisotetradecanoylglycerol in the cytosol. isotetradecanoyl-phosphatidate cytidylyltransferase (EC 2.7.7.41), encoded by LCHO_RS14235.
- L-Serine + CDP-1,2-diisotetradecanoylglycerol → CMP + 2 H+ + Diisotetradecanoylphosphatidylserine in the cytosol. isotetradecanoyl-CDPdiacylglycerol-serine O-phosphatidyltransferase (EC 2.7.8.8), encoded by LCHO_RS14465.
- 2 H+ + Diisotetradecanoylphosphatidylserine ⇌ CO2 + Diisotetradecanoylphosphatidylethanolamine in the cytosol. isotetradecanoyl-phosphatidylserine decarboxylase (EC 4.1.1.65), encoded by LCHO_RS21170 and LCHO_RS17935.
- Glycerol-3-phosphate + CDP-1,2-diisotetradecanoylglycerol ⇌ CMP + Diisotetradecanoylphosphatidylglycerophosphate in the cytosol. isotetradecanoyl-CDPdiacylglycerol:sn-glycerol-3-phosphate 3-phosphatidyltransferase (EC 2.7.8.5), encoded by LCHO_RS09680.
- H2O + Diisotetradecanoylphosphatidylglycerophosphate → Phosphate + H+ + Diisotetradecanoylphosphatidylglycerol in the cytosol. isotetradecanoyl-Phosphatidylglycerophosphate phosphohydrolase (EC 3.1.3.27), encoded by LCHO_RS19525.
- ATP + 1,2-Diisotetradecanoyl-sn-glycerol ⇌ ADP + 1,2-diisotetradecanoyl-sn-glycerol 3-phosphate in the cytosol. isotetradecanoyl-Diacylglycerol kinase (EC 2.7.1.107), encoded by LCHO_RS14505.
- Glycerol-3-phosphate + fa1coa → CoA + 1-isotetradecanoyl-sn-glycerol 3-phosphate in the cytosol. isotetradecanoyl-glycerol-3-phosphate O-acyltransferase (EC 2.3.1.15), encoded by LCHO_RS03080.
- CoA + 2 H+ + 15-methyl-hexa-decanoyl-ACP ⇌ fa11coa + ACP in the cytosol. 15-methyl-hexa-decanoyl-ACP:[acyl-carrier-protein] transferase (EC 2.3.1.0), encoded by LCHO_RS03070 and LCHO_RS00370.
- Glycerol-3-phosphate + fa11coa → CoA + 1-isoheptadecanoyl-sn-glycerol 3-phosphate in the cytosol. isoheptadecanoyl-glycerol-3-phosphate O-acyltransferase (EC 2.3.1.15), encoded by LCHO_RS03080.
- fa11coa + 1-isoheptadecanoyl-sn-glycerol 3-phosphate → CoA + H+ + 1,2-diisoheptadecanoyl-sn-glycerol 3-phosphate in the cytosol. isoheptadecanoyl-1-acylglycerol-3-phosphate O-acyltransferase (EC 2.3.1.51), encoded by LCHO_RS19705.
- ATP + 1,2-Diisoheptadecanoyl-sn-glycerol ⇌ ADP + 1,2-diisoheptadecanoyl-sn-glycerol 3-phosphate in the cytosol. isoheptadecanoyl-Diacylglycerol kinase (EC 2.7.1.107), encoded by LCHO_RS14505.
- CTP + 1,2-diisoheptadecanoyl-sn-glycerol 3-phosphate ⇌ PPi + H+ + CDP-1,2-diisoheptadecanoylglycerol in the cytosol. isoheptadecanoyl-phosphatidate cytidylyltransferase (EC 2.7.7.41), encoded by LCHO_RS14235.
- L-Serine + CDP-1,2-diisoheptadecanoylglycerol → CMP + 2 H+ + Diisoheptadecanoylphosphatidylserine in the cytosol. isoheptadecanoyl-CDPdiacylglycerol-serine O-phosphatidyltransferase (EC 2.7.8.8), encoded by LCHO_RS14465.
- 2 H+ + Diisoheptadecanoylphosphatidylserine ⇌ CO2 + Diisoheptadecanoylphosphatidylethanolamine in the cytosol. isoheptadecanoyl-phosphatidylserine decarboxylase (EC 4.1.1.65), encoded by LCHO_RS21170 and LCHO_RS17935.
- Glycerol-3-phosphate + CDP-1,2-diisoheptadecanoylglycerol ⇌ CMP + Diisoheptadecanoylphosphatidylglycerophosphate in the cytosol. isoheptadecanoyl-CDPdiacylglycerol:sn-glycerol-3-phosphate 3-phosphatidyltransferase (EC 2.7.8.5), encoded by LCHO_RS09680.
- H2O + Diisoheptadecanoylphosphatidylglycerophosphate → Phosphate + H+ + Diisoheptadecanoylphosphatidylglycerol in the cytosol. isoheptadecanoyl-Phosphatidylglycerophosphate phosphohydrolase (EC 3.1.3.27), encoded by LCHO_RS19525.
- Isovaleryl-CoA + ACP ⇌ CoA + H+ + isovaleryl-ACP in the cytosol. 3-methylbutanoyl-CoA:[acyl-carrier-protein] transferase (EC 2.3.1.0), encoded by LCHO_RS03070 and LCHO_RS00370.
- Malonyl-acyl-carrierprotein- + isovaleryl-ACP → CO2 + ACP + 5-methyl-3-oxo-hexanoyl-ACP in the cytosol. 3-methylbutanoyl-ACP:malonyl-[acyl-carrier-protein] C-acyltransferase (decarboxylating) (EC 2.3.1.0), encoded by LCHO_RS03075 and LCHO_RS03055.
- NADPH + H+ + 5-methyl-3-oxo-hexanoyl-ACP ⇌ NADP + 5-methyl-3-hydroxy-hexanoyl-ACP in the cytosol. 5-methyl-3-oxo-hexanoyl-ACP:NADP+ oxidoreductase (EC 1.1.1.0), encoded by LCHO_RS06120 and LCHO_RS04090 and LCHO_RS21260 and LCHO_RS19815 and LCHO_RS04125 and LCHO_RS03065 and LCHO_RS02035.
- 5-methyl-3-hydroxy-hexanoyl-ACP → H2O + 5-methyl-trans-hex-2-enoyl-ACP in the cytosol. 5-methyl-3-hydroxy-hexanoyl-ACP hydro-lyase (EC 4.2.1.0), no gene assigned.
- NADH + H+ + 5-methyl-trans-hex-2-enoyl-ACP → NAD + 5-methyl-hexanoyl-ACP in the cytosol. 5-methyl-trans-hex-2-enoyl-ACP:NAD+ oxidoreductase (A-specific) (EC 1.3.1.0), encoded by LCHO_RS08495 and LCHO_RS13985.
- Malonyl-acyl-carrierprotein- + 5-methyl-hexanoyl-ACP → CO2 + ACP + 7-methyl-3-oxo-octanoyl-ACP in the cytosol. 5-methyl-hexanoyl-ACP:malonyl-[acyl-carrier-protein] C-acyltransferase (decarboxylating) (EC 2.3.1.0), encoded by LCHO_RS03075 and LCHO_RS03055.
- NADPH + H+ + 7-methyl-3-oxo-octanoyl-ACP ⇌ NADP + 7-methyl-3-hydroxy-octanoyl-ACP in the cytosol. 7-methyl-3-oxo-octanoyl-ACP:NADP+ oxidoreductase (EC 1.1.1.0), encoded by LCHO_RS06120 and LCHO_RS04090 and LCHO_RS21260 and LCHO_RS19815 and LCHO_RS04125 and LCHO_RS03065 and LCHO_RS02035.
- 7-methyl-3-hydroxy-octanoyl-ACP → H2O + 7-methyl-trans-oct-2-enoyl-ACP in the cytosol. 7-methyl-3-hydroxy-octanoyl-ACP hydro-lyase (EC 4.2.1.0), no gene assigned.
- NADH + H+ + 7-methyl-trans-oct-2-enoyl-ACP → NAD + 7-methyl-octanoyl-ACP in the cytosol. 7-methyl-trans-oct-2-enoyl-ACP:NAD+ oxidoreductase (A-specific) (EC 1.3.1.0), encoded by LCHO_RS08495 and LCHO_RS13985.
- Malonyl-acyl-carrierprotein- + 7-methyl-octanoyl-ACP → CO2 + ACP + 9-methyl-3-oxo-decanoyl-ACP in the cytosol. 7-methyl-octanoyl-ACP:malonyl-[acyl-carrier-protein] C-acyltransferase (decarboxylating) (EC 2.3.1.0), encoded by LCHO_RS03075 and LCHO_RS03055.
- NADPH + H+ + 9-methyl-3-oxo-decanoyl-ACP ⇌ NADP + 9-methyl-3-hydroxy-decanoyl-ACP in the cytosol. 9-methyl-3-oxo-decanoyl-ACP:NADP+ oxidoreductase (EC 1.1.1.0), encoded by LCHO_RS06120 and LCHO_RS04090 and LCHO_RS21260 and LCHO_RS19815 and LCHO_RS04125 and LCHO_RS03065 and LCHO_RS02035.
- 9-methyl-3-hydroxy-decanoyl-ACP → H2O + 9-methyl-trans-dec-2-enoyl-ACP in the cytosol. 9-methyl-3-hydroxy-decanoyl-ACP hydro-lyase (EC 4.2.1.0), no gene assigned.
- NADH + H+ + 9-methyl-trans-dec-2-enoyl-ACP → NAD + 9-methyl-decanoyl-ACP in the cytosol. 9-methyl-trans-dec-2-enoyl-ACP:NAD+ oxidoreductase (A-specific) (EC 1.3.1.0), encoded by LCHO_RS08495 and LCHO_RS13985.
- Malonyl-acyl-carrierprotein- + 9-methyl-decanoyl-ACP → CO2 + ACP + 11-methyl-3-oxo-dodecanoyl-ACP in the cytosol. 9-methyl-decanoyl-ACP:malonyl-[acyl-carrier-protein] C-acyltransferase (decarboxylating) (EC 2.3.1.0), encoded by LCHO_RS03075 and LCHO_RS03055.
- NADPH + H+ + 11-methyl-3-oxo-dodecanoyl-ACP ⇌ NADP + 11-methyl-3-hydroxy-dodecanoyl-ACP in the cytosol. 11-methyl-3-oxo-dodecanoyl-ACP:NADP+ oxidoreductase (EC 1.1.1.0), encoded by LCHO_RS03065 and LCHO_RS06120 and LCHO_RS04090 and LCHO_RS21260 and LCHO_RS04125 and LCHO_RS19815 and LCHO_RS02035.
- 11-methyl-3-hydroxy-dodecanoyl-ACP → H2O + 11-methyl-trans-dodec-2-enoyl-ACP in the cytosol. 11-methyl-3-hydroxy-dodecanoyl-ACP hydro-lyase (EC 4.2.1.0), no gene assigned.
- NADH + H+ + 11-methyl-trans-dodec-2-enoyl-ACP → NAD + 11-methyl-dodecanoyl-ACP in the cytosol. 11-methyl-trans-dodec-2-enoyl-ACP:NAD+ oxidoreductase (A-specific) (EC 1.3.1.0), encoded by LCHO_RS08495 and LCHO_RS13985.
- Malonyl-acyl-carrierprotein- + 11-methyl-dodecanoyl-ACP → CO2 + ACP + 13-methyl-3-oxo-tetra-decanoyl-ACP in the cytosol. 11-methyl-dodecanoyl-ACP:malonyl-[acyl-carrier-protein] C-acyltransferase (decarboxylating) (EC 2.3.1.0), encoded by LCHO_RS03075 and LCHO_RS03055.
- NADPH + H+ + 13-methyl-3-oxo-tetra-decanoyl-ACP ⇌ NADP + 13-methyl-3-hydroxy-tetra-decanoyl-ACP in the cytosol. 13-methyl-3-oxo-tetra-decanoyl-ACP:NADP+ oxidoreductase (EC 1.1.1.0), encoded by LCHO_RS06120 and LCHO_RS04090 and LCHO_RS21260 and LCHO_RS19815 and LCHO_RS04125 and LCHO_RS03065 and LCHO_RS02035.
- 13-methyl-3-hydroxy-tetra-decanoyl-ACP → H2O + 13-methyl-trans-tetra-dec-2-enoyl-ACP in the cytosol. 13-methyl-3-hydroxy-tetra-decanoyl-ACP hydro-lyase (EC 4.2.1.0), no gene assigned.
- NADH + H+ + 13-methyl-trans-tetra-dec-2-enoyl-ACP → NAD + 13-methyl-tetra-decanoyl-ACP in the cytosol. 13-methyl-trans-tetra-dec-2-enoyl-ACP:NAD+ oxidoreductase (A-specific) (EC 1.3.1.0), encoded by LCHO_RS08495 and LCHO_RS13985.
- Malonyl-acyl-carrierprotein- + 13-methyl-tetra-decanoyl-ACP → CO2 + ACP + 15-methyl-3-oxo-hexa-decanoyl-ACP in the cytosol. 13-methyl-tetra-decanoyl-ACP:malonyl-[acyl-carrier-protein] C-acyltransferase (decarboxylating) (EC 2.3.1.0), encoded by LCHO_RS03075 and LCHO_RS03055.
- NADPH + H+ + 15-methyl-3-oxo-hexa-decanoyl-ACP ⇌ NADP + 15-methyl-3-hydroxy-hexa-decanoyl-ACP in the cytosol. 15-methyl-3-oxo-hexa-decanoyl-ACP:NADP+ oxidoreductase (EC 1.1.1.0), encoded by LCHO_RS06120 and LCHO_RS04090 and LCHO_RS21260 and LCHO_RS19815 and LCHO_RS04125 and LCHO_RS03065 and LCHO_RS02035.
- 15-methyl-3-hydroxy-hexa-decanoyl-ACP → H2O + 15-methyl-trans-hexa-dec-2-enoyl-ACP in the cytosol. 15-methyl-3-hydroxy-hexa-decanoyl-ACP hydro-lyase (EC 4.2.1.0), no gene assigned.
- NADH + H+ + 15-methyl-trans-hexa-dec-2-enoyl-ACP → NAD + 15-methyl-hexa-decanoyl-ACP in the cytosol. 15-methyl-trans-hexa-dec-2-enoyl-ACP:NAD+ oxidoreductase (A-specific) (EC 1.3.1.0), encoded by LCHO_RS08495 and LCHO_RS13985.
- NADPH + H+ + 4-methyl-3-oxo-pentanoyl-ACP ⇌ NADP + 4-methyl-3-hydroxy-pentanoyl-ACP in the cytosol. 4-methyl-3-oxo-pentanoyl-ACP:NADP+ oxidoreductase (EC 1.1.1.0), encoded by LCHO_RS03065 and LCHO_RS06120 and LCHO_RS04090 and LCHO_RS21260 and LCHO_RS04125 and LCHO_RS19815 and LCHO_RS02035.
- NADPH + H+ + 4-methyl-3-oxo-hexanoyl-ACP ⇌ NADP + 4-methyl-3-hydroxy-hexanoyl-ACP in the cytosol. 4-methyl-3-oxo-hexanoyl-ACP:NADP+ oxidoreductase (EC 1.1.1.0), encoded by LCHO_RS06120 and LCHO_RS04090 and LCHO_RS21260 and LCHO_RS19815 and LCHO_RS04125 and LCHO_RS03065 and LCHO_RS02035.
- 4-methyl-3-hydroxy-hexanoyl-ACP → H2O + 4-methyl-trans-hex-2-enoyl-ACP in the cytosol. 4-methyl-3-hydroxy-hexanoyl-ACP hydro-lyase (EC 4.2.1.0), no gene assigned.
- NADH + H+ + 4-methyl-trans-hex-2-enoyl-ACP → NAD + 4-methyl-hexanoyl-ACP in the cytosol. 4-methyl-trans-hex-2-enoyl-ACP:NAD+ oxidoreductase (A-specific) (EC 1.3.1.0), encoded by LCHO_RS08495 and LCHO_RS13985.
- Malonyl-acyl-carrierprotein- + 4-methyl-hexanoyl-ACP → CO2 + ACP + 6-methyl-3-oxo-octanoyl-ACP in the cytosol. 4-methyl-hexanoyl-ACP:malonyl-[acyl-carrier-protein] C-acyltransferase (decarboxylating) (EC 2.3.1.0), encoded by LCHO_RS03075 and LCHO_RS03055.
- NADPH + H+ + 6-methyl-3-oxo-octanoyl-ACP ⇌ NADP + 6-methyl-3-hydroxy-octanoyl-ACP in the cytosol. 6-methyl-3-oxo-octanoyl-ACP:NADP+ oxidoreductase (EC 1.1.1.0), encoded by LCHO_RS03065 and LCHO_RS06120 and LCHO_RS04090 and LCHO_RS21260 and LCHO_RS04125 and LCHO_RS19815 and LCHO_RS02035.
- 6-methyl-3-hydroxy-octanoyl-ACP → H2O + 6-methyl-trans-oct-2-enoyl-ACP in the cytosol. 6-methyl-3-hydroxy-octanoyl-ACP hydro-lyase (EC 4.2.1.0), no gene assigned.
- NADH + H+ + 6-methyl-trans-oct-2-enoyl-ACP → NAD + 6-methyl-octanoyl-ACP in the cytosol. 6-methyl-trans-oct-2-enoyl-ACP:NAD+ oxidoreductase (A-specific) (EC 1.3.1.0), encoded by LCHO_RS13985 and LCHO_RS08495.
- Malonyl-acyl-carrierprotein- + 6-methyl-octanoyl-ACP → CO2 + ACP + 8-methyl-3-oxo-decanoyl-ACP in the cytosol. 6-methyl-octanoyl-ACP:malonyl-[acyl-carrier-protein] C-acyltransferase (decarboxylating) (EC 2.3.1.0), encoded by LCHO_RS03075 and LCHO_RS03055.
- NADPH + H+ + 8-methyl-3-oxo-decanoyl-ACP ⇌ NADP + 8-methyl-3-hydroxy-decanoyl-ACP in the cytosol. 8-methyl-3-oxo-decanoyl-ACP:NADP+ oxidoreductase (EC 1.1.1.0), encoded by LCHO_RS03065 and LCHO_RS06120 and LCHO_RS04090 and LCHO_RS21260 and LCHO_RS04125 and LCHO_RS19815 and LCHO_RS02035.
- 8-methyl-3-hydroxy-decanoyl-ACP → H2O + 8-methyl-trans-dec-2-enoyl-ACP in the cytosol. 8-methyl-3-hydroxy-decanoyl-ACP hydro-lyase (EC 4.2.1.0), no gene assigned.
- NADH + H+ + 8-methyl-trans-dec-2-enoyl-ACP → NAD + 8-methyl-decanoyl-ACP in the cytosol. 8-methyl-trans-dec-2-enoyl-ACP:NAD+ oxidoreductase (A-specific) (EC 1.3.1.0), encoded by LCHO_RS13985 and LCHO_RS08495.
- Malonyl-acyl-carrierprotein- + 8-methyl-decanoyl-ACP → CO2 + ACP + 10-methyl-3-oxo-dodecanoyl-ACP in the cytosol. 8-methyl-decanoyl-ACP:malonyl-[acyl-carrier-protein] C-acyltransferase (decarboxylating) (EC 2.3.1.0), encoded by LCHO_RS03075 and LCHO_RS03055.
- NADPH + H+ + 10-methyl-3-oxo-dodecanoyl-ACP ⇌ NADP + 10-methyl-3-hydroxy-dodecanoyl-ACP in the cytosol. 10-methyl-3-oxo-dodecanoyl-ACP:NADP+ oxidoreductase (EC 1.1.1.0), encoded by LCHO_RS06120 and LCHO_RS03065 and LCHO_RS04090 and LCHO_RS21260 and LCHO_RS04125 and LCHO_RS19815 and LCHO_RS02035.
- 10-methyl-3-hydroxy-dodecanoyl-ACP → H2O + 10-methyl-trans-dodec-2-enoyl-ACP in the cytosol. 10-methyl-3-hydroxy-dodecanoyl-ACP hydro-lyase (EC 4.2.1.0), no gene assigned.